One subsystem of AGORA 1.03 Clostridium methoxybenzovorans SR3, a genome-scale metabolic model of Clostridium methoxybenzovorans SR3: 4 reactions and 10 genes.

1. Sulfate adenyltransferase, EC 2.7.7.4
   ATP + GTP + H2O + sulfate → 5-adenylyl sulfate(2-) + GDP + phosphate + Diphosphate  (cytosol)
   Genes: g.209093.CDS.5695 and g.209093.CDS.5804

2. AMP,sulfite:(FAD) oxidoreductase
   AMP + FAD + 2 H+ + Sulfite ⇌ 5-adenylyl sulfate(2-) + FADH2  (cytosol)
   Genes: g.209093.CDS.5601 and unknown gene

3. Thioredoxin reductase (EC 1.8.1.9)
   H+ + NADPH + Oxidized thioredoxin ⇌ NADP+ + Reduced thioredoxin  (cytosol)
   Genes: g.209093.CDS.1823 or g.209093.CDS.5509 or g.209093.CDS.5291

4. Thiosulfate thiol sulfurtransferase
   2 Reduced glutathione + thiosulfate(2-) ⇌ Oxidized glutathione + Hydrogen sulfide + Sulfite  (cytosol)
   Genes: g.209093.CDS.3416 or g.209093.CDS.865 or g.209093.CDS.1098 or g.209093.CDS.4216

Subsystem: Sulfur metabolism